One subsystem of output_pathwaytools_IAI1 (PaulineGHG/aucomana), a genome-scale metabolic model of an organism or community that the file does not name: 6 reactions and 4 genes.

1. multifunctional nucleoside diphosphate kinase and apyrimidinic endonuclease and 3'-phosphodiesterase
   GDP + ATP -> ADP + GTP  (cytosol)
   Genes: ECIAI1_2570

2. (p)ppGpp synthetase I/GTP pyrophosphokinase
   ATP + GDP -> AMP + ppGpp + H+  (cytosol)
   Genes: (ECIAI1_3822) or (ECIAI1_2892)

3. bifunctional (p)ppGpp synthetase II and guanosine-3',5'-bis pyrophosphate 3'-pyrophosphohydrolase
   ppGpp + H2O -> diphosphate + GDP  (cytosol)
   Genes: ECIAI1_3822

4. (p)ppGpp synthetase I/GTP pyrophosphokinase
   ATP + GTP -> pppGpp + AMP + H+  (cytosol)
   Genes: (ECIAI1_3822) or (ECIAI1_2892)

5. guanosine pentaphosphatase/exopolyphosphatase
   H2O + pppGpp -> ppGpp + H+ + phosphate  (cytosol)
   Genes: ECIAI1_3965

6. bifunctional (p)ppGpp synthetase II and guanosine-3',5'-bis pyrophosphate 3'-pyrophosphohydrolase
   pppGpp + H2O -> GTP + diphosphate  (cytosol)
   Genes: ECIAI1_3822

Subsystem: ppGpp biosynthesis